gapfilled_cpd11416_c0 (C-CoMP-STC/GEM-mit1002): Phenylalanine, tyrosine and tryptophan biosynthesis
Organism: an organism or community that the file does not name
20 reactions and 17 genes.
The model file names no subsystems; reactions are grouped by the subsystem or pathway that their identifiers have in BiGG, VMH, KEGG or MetaCyc, so a group may be only a fragment of its pathway.

- ATP + Shikimate => ADP + H+ + 3-phosphoshikimate in the cytosol. ATP:shikimate 3-phosphotransferase (EC 2.7.1.71), encoded by 432.
- Phosphoenolpyruvate + 3-phosphoshikimate <=> Phosphate + 5-O--1-Carboxyvinyl-3-phosphoshikimate in the cytosol. Phosphoenolpyruvate:3-phosphoshikimate 5-O-(1-carboxyvinyl)-transferase (EC 2.5.1.19), encoded by 1275 or 2106.
- 5-O--1-Carboxyvinyl-3-phosphoshikimate => Phosphate + Chorismate in the cytosol. 5-O-(1-Carboxyvinyl)-3-phosphoshikimate phosphate-lyase (chorismate-forming) (EC 4.2.3.5), encoded by 1194.
- L-Glutamine + Chorismate => Pyruvate + L-Glutamate + H+ + Anthranilate in the cytosol. Chorismate pyruvate-lyase (amino-accepting) (EC 4.1.3.27), encoded by 1377 and 1376.
- Anthranilate + PRPP => PPi + H+ + N-5-phosphoribosyl-anthranilate in the cytosol. N-(5-Phospho-D-ribosyl)anthranilate:pyrophosphate phosphoribosyl-transferase (EC 2.4.2.18), encoded by 1375.
- N-5-phosphoribosyl-anthranilate <=> 1-(2-carboxyphenylamino)-1-deoxyribulose 5-phosphate in the cytosol. N-(5-Phospho-beta-D-ribosyl)anthranilate ketol-isomerase (EC 5.3.1.24), encoded by 1374.
- H+ + 1-(2-carboxyphenylamino)-1-deoxyribulose 5-phosphate => H2O + CO2 + Indoleglycerol phosphate in the cytosol. 1-(2-Carboxyphenylamino)-1-deoxy-D-ribulose-5-phosphate carboxy-lyase(cyclizing) (EC 4.1.1.48), encoded by 1374.
- Indoleglycerol phosphate <=> Glyceraldehyde3-phosphate + indol in the cytosol. (1S,2R)-1-C-(indol-3-yl)glycerol 3-phosphate D-glyceraldehyde-3-phosphate-lyase (EC 4.1.2.8, 4.2.1.20), encoded by 1373 and 1372.
- L-Serine + indol => H2O + L-Tryptophan in the cytosol. L-serine hydro-lyase (adding indole; L-tryptophan-forming) (EC 4.2.1.122, 4.2.1.20), encoded by 1373 and 1372.
- Chorismate => Prephenate in the cytosol. Chorismate pyruvatemutase (EC 5.4.99.5), encoded by 1276 or 1275 or 1276.
- NAD + Prephenate => NADH + CO2 + p-hydroxyphenylpyruvate in the cytosol. Prephenate:NAD+ oxidoreductase(decarboxylating) (EC 1.3.1.12), encoded by 1275 or 2106.
- NADP + Prephenate => NADPH + CO2 + p-hydroxyphenylpyruvate in the cytosol. Prephenate:NADP+ oxidoreductase(decarboxylating) (EC 1.3.1.13), encoded by 1275.
- H+ + Prephenate => H2O + CO2 + Phenylpyruvate in the cytosol. prephenate hydro-lyase (decarboxylating; phenylpyruvate-forming) (EC 4.2.1.51, 4.2.1.91), encoded by 1276 or 1276 or 1275.
- NH3 + Chorismate => H2O + Pyruvate + H+ + Anthranilate in the cytosol. chorismate pyruvate-lyase (amino-accepting; anthranilate-forming) (EC 4.1.3.27), encoded by 1377 and 1376.
- NADP + Shikimate <=> NADPH + H+ + 3-Dehydroshikimate in the cytosol. Shikimate:NADP+ 3-oxidoreductase (EC 1.1.1.25, 1.1.1.282), encoded by 28.
- 3-Dehydroshikimate => H2O + Protocatechuate in the cytosol. 3-Dehydroshikimate hydro-lyase (EC 4.2.1.118), encoded by 1984.
- H2O + Phosphoenolpyruvate + D-Erythrose4-phosphate => Phosphate + DAHP in the cytosol. Phosphoenolpyruvate:D-erythrose-4-phosphate C-(1-carboxyvinyl)transferase (phosphate hydrolysing, 2-carboxy-2-oxoethyl-forming) (EC 2.5.1.54, 4.1.2.15), encoded by 1343 and 1274.
- DAHP => Phosphate + 5-Dehydroquinate in the cytosol. 2-Dehydro-3-deoxy-D-arabino-heptonate 7-phosphate phosphate-lyase (cyclyzing) (EC 4.2.3.4), encoded by 431.
- 5-Dehydroquinate => H2O + 3-Dehydroshikimate in the cytosol. 3-Dehydroquinate hydro-lyase (EC 4.2.1.10), encoded by 3820.
- NAD + Pretyrosine => NADH + CO2 + L-Tyrosine in the cytosol. L-arogenate:NAD+ oxidoreductase (EC 1.3.1.43, 1.3.1.79), encoded by 1275.

Genes: 1373, 1372, 432, 1275, 2106, 431, 1377, 1376, 1276, 28, 1194, 1984, 1374, 1375, 3820, 1343, 1274